Nitrogen metabolism in Pseudanabaena sp. PCC 7367
Subsystem of Path2Models BMID000000142781, a genome-scale metabolic model of Pseudanabaena sp. PCC 7367. It holds 11 reactions and 7 genes.
The model assigns no subsystems; reactions are grouped by the KEGG pathway of their KEGG reaction, so a group may be only a fragment of its pathway. Arrows are two-way because the pipeline did not curate directions.

1. L-Glutamate:ammonia ligase (ADP-forming), EC 6.3.1.2
   H(+) + L-glutamine zwitterion + ADP + phosphate ⇌ NH4(+) + ATP + L-glutamate  (intracellular)
   Genes: Pse7367_1305 or Pse7367_0994

2. L-Glutamate:NADP+ oxidoreductase (deaminating), EC 1.4.1.13, 1.4.1.2, 1.4.1.3, 1.4.1.4
   H2O + NADP(+) + L-glutamate ⇌ H(+) + NH4(+) + 2-oxoglutarate + NADPH  (intracellular)
   Genes: Pse7367_2193 or Pse7367_0814

3. L-glutamate:NAD+ oxidoreductase (deaminating), EC 1.4.1.2, 1.4.1.3, 1.4.1.4
   H2O + NAD(+) + L-glutamate ⇌ H(+) + NADH(2-) + NH4(+) + 2-oxoglutarate  (intracellular)
   Genes: Pse7367_2193 or Pse7367_0814

4. L-glutamate:NAD+ oxidoreductase (transaminating), EC 1.4.1.14
   H(+) + NADH(2-) + 2-oxoglutarate + L-glutamine zwitterion ⇌ NAD(+) + 2 L-glutamate  (intracellular)
   Genes: Pse7367_0814 or Pse7367_2193

5. L-Glutamate:NADP+ oxidoreductase (transaminating), EC 1.4.1.13
   H(+) + 2-oxoglutarate + L-glutamine zwitterion + NADPH ⇌ NADP(+) + 2 L-glutamate  (intracellular)
   Genes: Pse7367_0814 or Pse7367_2193

6. nitrite:NADP+ oxidoreductase, EC 1.7.1.1, 1.7.1.2, 1.7.1.3
   H(+) + nitrate + NADPH ⇌ nitrite + H2O + NADP(+)  (intracellular)
   Genes: Pse7367_2351

7. nitrite:ferredoxin oxidoreductase, EC 1.7.7.2
   nitrite + 2 oxidized ferredoxin + H2O ⇌ 2 reduced ferredoxin + nitrate  (intracellular)
   Genes: Pse7367_2351

8. nitrite:NAD+ oxidoreductase, EC 1.17.3.2, 1.7.1.1, 1.7.1.2
   H(+) + NADH(2-) + nitrate ⇌ nitrite + H2O + NAD(+)  (intracellular)
   Genes: Pse7367_2351

9. nitrite:acceptor oxidoreductase, EC 1.7.99.4
   nitrite + H2O + an oxidized electron acceptor ⇌ nitrate + AH2  (intracellular)
   Genes: Pse7367_2351

10. Formamide amidohydrolase, EC 3.5.1.49
   formamide + H2O ⇌ NH4(+) + formate  (intracellular)
   Genes: Pse7367_1908

11. Cyanate C-N-lyase, EC 4.2.1.104
   H(+) + CO(2) + carbamate ⇌ H(+) + isocyanic acid + bicarbonate  (intracellular)
   Genes: Pse7367_1714

Genes: Pse7367_2193, Pse7367_0814, Pse7367_1305, Pse7367_0994, Pse7367_1908, Pse7367_2351, Pse7367_1714